Biosynthesis of amino acids - Pedobacter sp. D749
KEGG pathway pev01230
Organism: Pedobacter sp. D749 (Prokaryotes > Bacteria > Bacteroidota > Pedobacter)
Projected from a reference pathway through KEGG orthologs, so not all of it need apply to this organism.
Only part of this genome's gene assignments is listed here.
Class: Pathway map

Valine/isoleucine biosynthesis, pyruvate => valine / 2-oxobutanoate => isoleucine (module M00019, complete in this genome):
(1) Pyruvate => (S)-2-Acetolactate. (S)-2-Acetolactate + CO2 <=> 2 Pyruvate (R00226, EC 2.2.1.6). Catalysed by acetolactate synthase I/II/III large subunit: ilvB (KYH19_15235); acetolactate synthase I/III small subunit: ilvN (KYH19_15240).
(2) (S)-2-Acetolactate <=> 3-Hydroxy-3-methyl-2-oxobutanoic acid (R05071, EC 1.1.1.86). Catalysed by ketol-acid reductoisomerase: ilvC (KYH19_15255).
(3) 3-Hydroxy-3-methyl-2-oxobutanoic acid => (R)-2,3-Dihydroxy-3-methylbutanoate. (R)-2,3-Dihydroxy-3-methylbutanoate + NADP+ <=> 3-Hydroxy-3-methyl-2-oxobutanoic acid + NADPH + H+ (R04440, EC 1.1.1.86). Catalysed by ketol-acid reductoisomerase: ilvC.
* Alternative to steps 2-3: (S)-2-Acetolactate => (R)-2,3-Dihydroxy-3-methylbutanoate. (R)-2,3-Dihydroxy-3-methylbutanoate + NADP+ <=> (S)-2-Acetolactate + NADPH + H+ (R04439, EC 1.1.1.86). Catalysed by ketol-acid reductoisomerase: ilvC.
(4) (R)-2,3-Dihydroxy-3-methylbutanoate => 3-Methyl-2-oxobutanoic acid. (R)-2,3-Dihydroxy-3-methylbutanoate <=> 3-Methyl-2-oxobutanoic acid + H2O (R04441, EC 4.2.1.9). Catalysed by dihydroxy-acid dehydratase: ilvD (KYH19_15225).
(5) 3-Methyl-2-oxobutanoic acid <=> L-Valine. L-Valine + 2-Oxoglutarate <=> 3-Methyl-2-oxobutanoic acid + L-Glutamate (R01214, EC 2.6.1.42). Catalysed by branched-chain amino acid aminotransferase: ilvE (KYH19_15215).
(6) New starting compound: 2-Oxobutanoate => (S)-2-Aceto-2-hydroxybutanoate. Pyruvate + 2-Oxobutanoate <=> (S)-2-Aceto-2-hydroxybutanoate + CO2 (R08648, EC 2.2.1.6). Catalysed by acetolactate synthase I/II/III large subunit: ilvB; acetolactate synthase I/III small subunit: ilvN.
(7) (S)-2-Aceto-2-hydroxybutanoate <=> (R)-3-Hydroxy-3-methyl-2-oxopentanoate (R05069, EC 1.1.1.86). Catalysed by ketol-acid reductoisomerase: ilvC.
(8) (R)-3-Hydroxy-3-methyl-2-oxopentanoate => (R)-2,3-Dihydroxy-3-methylpentanoate. (R)-2,3-Dihydroxy-3-methylpentanoate + NADP+ <=> (R)-3-Hydroxy-3-methyl-2-oxopentanoate + NADPH + H+ (R05068, EC 1.1.1.86). Catalysed by ketol-acid reductoisomerase: ilvC.
(9) (R)-2,3-Dihydroxy-3-methylpentanoate => (S)-3-Methyl-2-oxopentanoic acid. (R)-2,3-Dihydroxy-3-methylpentanoate <=> (S)-3-Methyl-2-oxopentanoic acid + H2O (R05070, EC 4.2.1.9). Catalysed by dihydroxy-acid dehydratase: ilvD.
(10) (S)-3-Methyl-2-oxopentanoic acid <=> L-Isoleucine. L-Isoleucine + 2-Oxoglutarate <=> (S)-3-Methyl-2-oxopentanoic acid + L-Glutamate (R02199, EC 2.6.1.42). Catalysed by branched-chain amino acid aminotransferase: ilvE.

Glycolysis, core module involving three-carbon compounds (module M00002, complete in this genome):
(1) Glycerone phosphate <=> D-Glyceraldehyde 3-phosphate. D-Glyceraldehyde 3-phosphate <=> Glycerone phosphate (R01015, EC 5.3.1.1). Catalysed by triosephosphate isomerase (TIM): tpiA (KYH19_10595).
(2) D-Glyceraldehyde 3-phosphate <=> 3-Phospho-D-glyceroyl phosphate. D-Glyceraldehyde 3-phosphate + Orthophosphate + NAD+ <=> 3-Phospho-D-glyceroyl phosphate + NADH + H+ (R01061, EC 1.2.1.12). Catalysed by glyceraldehyde 3-phosphate dehydrogenase (phosphorylating): gap (KYH19_01780), gap (KYH19_02090).
(3) 3-Phospho-D-glyceroyl phosphate <=> 3-Phospho-D-glycerate. ATP + 3-Phospho-D-glycerate <=> ADP + 3-Phospho-D-glyceroyl phosphate (R01512, EC 2.7.2.3). Catalysed by phosphoglycerate kinase: KYH19_01795.
(4) 3-Phospho-D-glycerate <=> 2-Phospho-D-glycerate. 2-Phospho-D-glycerate <=> 3-Phospho-D-glycerate (R01518, EC 5.4.2.12). Catalysed by 2,3-bisphosphoglycerate-independent phosphoglycerate mutase: gpmI (KYH19_13680).
(5) 2-Phospho-D-glycerate <=> Phosphoenolpyruvate. 2-Phospho-D-glycerate <=> Phosphoenolpyruvate + H2O (R00658, EC 4.2.1.11). Catalysed by enolase 1/2/3: eno (KYH19_14730).
(6) Phosphoenolpyruvate => Pyruvate. ATP + Pyruvate <=> ADP + Phosphoenolpyruvate (R00200, EC 2.7.1.40). Catalysed by pyruvate kinase: pyk (KYH19_22810).

Histidine biosynthesis, PRPP => histidine (module M00026, complete in this genome):
(1) 5-Phospho-alpha-D-ribose 1-diphosphate => 1-(5-Phospho-D-ribosyl)-ATP. 1-(5-Phospho-D-ribosyl)-ATP + Diphosphate <=> ATP + 5-Phospho-alpha-D-ribose 1-diphosphate (R01071, EC 2.4.2.17). Catalysed by ATP phosphoribosyltransferase: hisG (KYH19_03395).
(2) 1-(5-Phospho-D-ribosyl)-ATP => Phosphoribosyl-AMP. Reaction R04035.
(3) Phosphoribosyl-AMP => 5-(5-Phospho-D-ribosylaminoformimino)-1-(5-phosphoribosyl)-imidazole-4-carboxamide. Reaction R04037.
(4) 5-(5-Phospho-D-ribosylaminoformimino)-1-(5-phosphoribosyl)-imidazole-4-carboxamide => N-(5'-Phospho-D-1'-ribulosylformimino)-5-amino-1-(5''-phospho-D-ribosyl)-4-imidazolecarboxamide. Reaction R04640.
(5) N-(5'-Phospho-D-1'-ribulosylformimino)-5-amino-1-(5''-phospho-D-ribosyl)-4-imidazolecarboxamide => D-erythro-1-(Imidazol-4-yl)glycerol 3-phosphate. N-(5'-Phospho-D-1'-ribulosylformimino)-5-amino-1-(5''-phospho-D-ribosyl)-4-imidazolecarboxamide + L-Glutamine <=> D-erythro-1-(Imidazol-4-yl)glycerol 3-phosphate + 1-(5'-Phosphoribosyl)-5-amino-4-imidazolecarboxamide + L-Glutamate (R04558, EC 4.3.2.10). Catalysed by imidazole glycerol-phosphate synthase subunit HisF: hisF (KYH19_03365); imidazole glycerol-phosphate synthase subunit HisH: hisH (KYH19_03375).
(6) D-erythro-1-(Imidazol-4-yl)glycerol 3-phosphate => 3-(Imidazol-4-yl)-2-oxopropyl phosphate. D-erythro-1-(Imidazol-4-yl)glycerol 3-phosphate <=> 3-(Imidazol-4-yl)-2-oxopropyl phosphate + H2O (R03457, EC 4.2.1.19). Catalysed by imidazoleglycerol-phosphate dehydratase / histidinol-phosphatase: hisB (KYH19_03380).
(7) 3-(Imidazol-4-yl)-2-oxopropyl phosphate => L-Histidinol phosphate. L-Histidinol phosphate + 2-Oxoglutarate <=> 3-(Imidazol-4-yl)-2-oxopropyl phosphate + L-Glutamate (R03243, EC 2.6.1.9). Catalysed by histidinol-phosphate aminotransferase: hisC (KYH19_03385).
(8) L-Histidinol phosphate => L-Histidinol. L-Histidinol phosphate + H2O <=> L-Histidinol + Orthophosphate (R03013, EC 3.1.3.15). Catalysed by imidazoleglycerol-phosphate dehydratase / histidinol-phosphatase: hisB.
(9) L-Histidinol => L-Histidinal. L-Histidinol + NAD+ <=> L-Histidinal + NADH + H+ (R03012, EC 1.1.1.23). Catalysed by histidinol dehydrogenase: hisD (KYH19_03390).
(10) L-Histidinal => L-Histidine. L-Histidinal + H2O + NAD+ <=> L-Histidine + NADH + H+ (R01163, EC 1.1.1.23). Catalysed by histidinol dehydrogenase: hisD.

Pentose phosphate pathway, non-oxidative phase, fructose-6P => ribose-5P (module M00007, complete in this genome):
(1) D-Fructose 6-phosphate + D-Glyceraldehyde 3-phosphate <=> D-Erythrose 4-phosphate + D-Xylulose 5-phosphate (R01067, EC 2.2.1.1). Catalysed by transketolase: KYH19_14435.
(2) D-Erythrose 4-phosphate + D-Fructose 6-phosphate <=> Sedoheptulose 7-phosphate + D-Glyceraldehyde 3-phosphate. Sedoheptulose 7-phosphate + D-Glyceraldehyde 3-phosphate <=> D-Erythrose 4-phosphate + D-Fructose 6-phosphate (R08575, EC 2.2.1.2). Catalysed by transaldolase: fsa (KYH19_07895).
(3) Sedoheptulose 7-phosphate + D-Glyceraldehyde 3-phosphate <=> D-Ribose 5-phosphate + D-Xylulose 5-phosphate (R01641, EC 2.2.1.1). Catalysed by transketolase: KYH19_14435.
(4) D-Xylulose 5-phosphate <=> D-Ribulose 5-phosphate. D-Ribulose 5-phosphate <=> D-Xylulose 5-phosphate (R01529, EC 5.1.3.1). Catalysed by ribulose-phosphate 3-epimerase: rpe (KYH19_09235).
(5) D-Ribulose 5-phosphate <=> D-Ribose 5-phosphate. D-Ribose 5-phosphate <=> D-Ribulose 5-phosphate (R01056, EC 5.3.1.6). Catalysed by ribose 5-phosphate isomerase A: rpiA (KYH19_15645); ribose 5-phosphate isomerase B: rpiB (KYH19_23145).

Tryptophan biosynthesis, chorismate => tryptophan (module M00023, complete in this genome):
(1) Chorismate => Anthranilate. Chorismate + Ammonia <=> Anthranilate + Pyruvate + H2O (R00985, EC 4.1.3.27). Catalysed by anthranilate synthase component I: KYH19_18730; anthranilate synthase component II: KYH19_18725. Alternatively: Chorismate + L-Glutamine <=> Anthranilate + Pyruvate + L-Glutamate (R00986, EC 4.1.3.27). Catalysed by anthranilate synthase component I: KYH19_18730; anthranilate synthase component II: KYH19_18725.
(2) Anthranilate => N-(5-Phospho-D-ribosyl)anthranilate. Reaction R01073.
(3) N-(5-Phospho-D-ribosyl)anthranilate => 1-(2-Carboxyphenylamino)-1-deoxy-D-ribulose 5-phosphate. Reaction R03509.
(4) 1-(2-Carboxyphenylamino)-1-deoxy-D-ribulose 5-phosphate => Indoleglycerol phosphate. 1-(2-Carboxyphenylamino)-1-deoxy-D-ribulose 5-phosphate <=> Indoleglycerol phosphate + CO2 + H2O (R03508, EC 4.1.1.48). Catalysed by indole-3-glycerol phosphate synthase: trpC (KYH19_18720).
(5) Indoleglycerol phosphate => L-Tryptophan. L-Serine + Indoleglycerol phosphate <=> L-Tryptophan + D-Glyceraldehyde 3-phosphate + H2O (R02722, EC 4.2.1.20). Catalysed by tryptophan synthase alpha chain: trpA (KYH19_04975).

Formaldehyde assimilation, ribulose monophosphate pathway (module M00345, complete in this genome):
(1) D-Ribulose 5-phosphate + Formaldehyde <=> D-arabino-Hex-3-ulose 6-phosphate. Reaction R05338.
(2) D-arabino-Hex-3-ulose 6-phosphate <=> D-Fructose 6-phosphate (R05339, EC 5.3.1.27). Catalysed by 6-phospho-3-hexuloisomerase: hxlB (KYH19_01315).
(3) D-Fructose 6-phosphate <=> D-Fructose 1,6-bisphosphate. ATP + D-Fructose 6-phosphate <=> ADP + D-Fructose 1,6-bisphosphate (R00756, EC 2.7.1.11). Catalysed by 6-phosphofructokinase 1: pfkA (KYH19_02100), pfkA (KYH19_20580).
(4) D-Fructose 1,6-bisphosphate <=> D-Glyceraldehyde 3-phosphate. D-Fructose 1,6-bisphosphate <=> Glycerone phosphate + D-Glyceraldehyde 3-phosphate (R01068, EC 4.1.2.13). Catalysed by fructose-bisphosphate aldolase, class II: fbaA (KYH19_12565).

Proline biosynthesis, glutamate => proline (module M00015, complete in this genome):
(1) L-Glutamate => L-Glutamyl 5-phosphate. ATP + L-Glutamate <=> ADP + L-Glutamyl 5-phosphate (R00239, EC 2.7.2.11). Catalysed by glutamate 5-kinase: proB (KYH19_20680).
(2) L-Glutamyl 5-phosphate => L-Glutamate 5-semialdehyde. Reaction R03313.
(3) L-Glutamate 5-semialdehyde => (S)-1-Pyrroline-5-carboxylate. L-Glutamate 5-semialdehyde <=> (S)-1-Pyrroline-5-carboxylate + H2O (R03314). Non-enzymatic.
(4) (S)-1-Pyrroline-5-carboxylate => L-Proline. L-Proline + NADP+ <=> (S)-1-Pyrroline-5-carboxylate + NADPH + H+ (R01251, EC 1.5.1.2). Catalysed by pyrroline-5-carboxylate reductase: proC (KYH19_23030).

Methionine biosynthesis, aspartate => homoserine => methionine (module M00017, partly present):
(1) L-Aspartate => 4-Phospho-L-aspartate. ATP + L-Aspartate <=> ADP + 4-Phospho-L-aspartate (R00480, EC 2.7.2.4). Catalysed by aspartate kinase: KYH19_09910; bifunctional aspartokinase / homoserine dehydrogenase 1: thrA (KYH19_18220).
(2) 4-Phospho-L-aspartate => L-Aspartate 4-semialdehyde. L-Aspartate 4-semialdehyde + Orthophosphate + NADP+ <=> 4-Phospho-L-aspartate + NADPH + H+ (R02291, EC 1.2.1.11). Catalysed by aspartate-semialdehyde dehydrogenase: KYH19_14685.
(3) L-Aspartate 4-semialdehyde => L-Homoserine. L-Homoserine + NAD+ <=> L-Aspartate 4-semialdehyde + NADH + H+ (R01773, EC 1.1.1.3). Catalysed by bifunctional aspartokinase / homoserine dehydrogenase 1: thrA. Alternatively: L-Homoserine + NADP+ <=> L-Aspartate 4-semialdehyde + NADPH + H+ (R01775, EC 1.1.1.3). Catalysed by bifunctional aspartokinase / homoserine dehydrogenase 1: thrA.
(4) L-Homoserine => O-Succinyl-L-homoserine. Succinyl-CoA + L-Homoserine <=> CoA + O-Succinyl-L-homoserine (R01777, EC 2.3.1.46). Catalysed by homoserine O-acetyltransferase/O-succinyltransferase: metX (KYH19_11500).
(5) O-Succinyl-L-homoserine => L-Cystathionine. O-Succinyl-L-homoserine + L-Cysteine <=> L-Cystathionine + Succinate (R03260, EC 2.5.1.48). Catalysed by cystathionine gamma-synthase: KYH19_11485.
(6) From the product of step 3: L-Homoserine => O-Phospho-L-homoserine. Reaction R01771.
(7) O-Phospho-L-homoserine => L-Cystathionine. Reaction R13363.
(8) L-Cystathionine => L-Homocysteine. Reaction R01286.
(9) L-Homocysteine => L-Methionine. 5-Methyltetrahydrofolate + L-Homocysteine <=> Tetrahydrofolate + L-Methionine (R00946, EC 2.1.1.13). Catalysed by 5-methyltetrahydrofolate--homocysteine methyltransferase: metH (KYH19_18260). Alternatively: 5-Methyltetrahydropteroyltri-L-glutamate + L-Homocysteine <=> Tetrahydropteroyltri-L-glutamate + L-Methionine (R04405, EC 2.1.1.14). Catalysed by 5-methyltetrahydropteroyltriglutamate--homocysteine methyltransferase: metE (KYH19_20475).

Lysine biosynthesis, DAP aminotransferase pathway, aspartate => lysine (module M00527, partly present):
(1) L-Aspartate => 4-Phospho-L-aspartate. Reaction R00480 (KYH19_09910, thrA), as in step 1 of module M00017.
(2) 4-Phospho-L-aspartate => L-Aspartate 4-semialdehyde. Reaction R02291 (KYH19_14685), as in step 2 of module M00017.
(3) L-Aspartate 4-semialdehyde => (2S,4S)-4-Hydroxy-2,3,4,5-tetrahydrodipicolinate. L-Aspartate 4-semialdehyde + Pyruvate <=> (2S,4S)-4-Hydroxy-2,3,4,5-tetrahydrodipicolinate + H2O (R10147, EC 4.3.3.7). Catalysed by 4-hydroxy-tetrahydrodipicolinate synthase: KYH19_10990.
(4) (2S,4S)-4-Hydroxy-2,3,4,5-tetrahydrodipicolinate => 2,3,4,5-Tetrahydrodipicolinate. 2,3,4,5-Tetrahydrodipicolinate + NAD+ + H2O <=> (2S,4S)-4-Hydroxy-2,3,4,5-tetrahydrodipicolinate + NADH + H+ (R04198, EC 1.17.1.8). Catalysed by 4-hydroxy-tetrahydrodipicolinate reductase: dapB (KYH19_14910). Alternatively: 2,3,4,5-Tetrahydrodipicolinate + NADP+ + H2O <=> (2S,4S)-4-Hydroxy-2,3,4,5-tetrahydrodipicolinate + NADPH + H+ (R04199, EC 1.17.1.8). Catalysed by 4-hydroxy-tetrahydrodipicolinate reductase: dapB.
(5) 2,3,4,5-Tetrahydrodipicolinate => LL-2,6-Diaminoheptanedioate. Reaction R07613.
(6) LL-2,6-Diaminoheptanedioate <=> meso-2,6-Diaminoheptanedioate (R02735, EC 5.1.1.7). Catalysed by diaminopimelate epimerase: dapF (KYH19_18605).
(7) meso-2,6-Diaminoheptanedioate => L-Lysine. meso-2,6-Diaminoheptanedioate <=> L-Lysine + CO2 (R00451, EC 4.1.1.20). Catalysed by diaminopimelate decarboxylase: lysA (KYH19_09905).

Isoleucine biosynthesis, pyruvate => 2-oxobutanoate (module M00535, partly present):
(1) Pyruvate => (R)-2-Methylmalate. Reaction R07399.
(2) (R)-2-Methylmalate => 2-Methylmaleate. (R)-2-Methylmalate <=> 2-Methylmaleate + H2O (R03896, EC 4.2.1.35). Catalysed by 3-isopropylmalate/(R)-2-methylmalate dehydratase large subunit: leuC (KYH19_15260); 3-isopropylmalate/(R)-2-methylmalate dehydratase small subunit: leuD (KYH19_15270).
(3) 2-Methylmaleate => D-erythro-3-Methylmalate. 2-Methylmaleate + H2O <=> D-erythro-3-Methylmalate (R03898, EC 4.2.1.35). Catalysed by 3-isopropylmalate/(R)-2-methylmalate dehydratase large subunit: leuC; 3-isopropylmalate/(R)-2-methylmalate dehydratase small subunit: leuD.
(4) D-erythro-3-Methylmalate => 2-Oxobutanoate. 2-Oxobutanoate + CO2 + NADH + H+ <=> D-erythro-3-Methylmalate + NAD+ (R00994, EC 1.1.1.85). Catalysed by 3-isopropylmalate dehydrogenase: leuB (KYH19_15280).

Arginine biosynthesis, ornithine => arginine (module M00844, partly present):
(1) Carbamoyl phosphate + L-Ornithine => L-Citrulline. Reaction R01398.
(2) L-Citrulline + L-Aspartate => N-(L-Arginino)succinate. ATP + L-Citrulline + L-Aspartate <=> AMP + Diphosphate + N-(L-Arginino)succinate (R01954, EC 6.3.4.5). Catalysed by argininosuccinate synthase: argG (KYH19_22985).
(3) N-(L-Arginino)succinate => L-Arginine + Fumarate. N-(L-Arginino)succinate <=> Fumarate + L-Arginine (R01086, EC 4.3.2.1). Catalysed by argininosuccinate lyase: argH (KYH19_23040).

Further reactions:
* N-Acetyl-L-glutamate => N-Acetyl-L-glutamate 5-phosphate. ATP + N-Acetyl-L-glutamate <=> ADP + N-Acetyl-L-glutamate 5-phosphate (R02649, EC 2.7.2.8). Catalysed by acetylglutamate kinase: argB (KYH19_23025).
* N-Acetyl-L-glutamate 5-phosphate => N-Acetyl-L-glutamate 5-semialdehyde. N-Acetyl-L-glutamate 5-semialdehyde + Orthophosphate + NADP+ <=> N-Acetyl-L-glutamate 5-phosphate + NADPH + H+ (R03443, EC 1.2.1.38). Catalysed by N-acetyl-gamma-glutamyl-phosphate reductase: argC (KYH19_23000).
* 2-Dehydro-3-deoxy-D-arabino-heptonate 7-phosphate => 3-Dehydroquinate. 2-Dehydro-3-deoxy-D-arabino-heptonate 7-phosphate <=> 3-Dehydroquinate + Orthophosphate (R03083, EC 4.2.3.4). Catalysed by 3-dehydroquinate synthase: aroB (KYH19_11750).
* 3-Dehydroquinate => 3-Dehydroshikimate. 3-Dehydroquinate <=> 3-Dehydroshikimate + H2O (R03084, EC 4.2.1.10). Catalysed by 3-dehydroquinate dehydratase II: aroQ (KYH19_09690).
* Shikimate 3-phosphate => 5-O-(1-Carboxyvinyl)-3-phosphoshikimate. Phosphoenolpyruvate + Shikimate 3-phosphate <=> Orthophosphate + 5-O-(1-Carboxyvinyl)-3-phosphoshikimate (R03460, EC 2.5.1.19). Catalysed by 3-phosphoshikimate 1-carboxyvinyltransferase: aroA (KYH19_11780).
* 5-O-(1-Carboxyvinyl)-3-phosphoshikimate => Chorismate. 5-O-(1-Carboxyvinyl)-3-phosphoshikimate <=> Chorismate + Orthophosphate (R01714, EC 4.2.3.5). Catalysed by chorismate synthase: aroC (KYH19_11785).
* L-Threonine => 2-Oxobutanoate. L-Threonine <=> 2-Oxobutanoate + Ammonia (R00996, EC 4.3.1.19). Catalysed by threonine dehydratase: ilvA (KYH19_15290).
* L-Methionine => S-Adenosyl-L-methionine. Orthophosphate + Diphosphate + S-Adenosyl-L-methionine <=> ATP + L-Methionine + H2O (R00177, EC 2.5.1.6). Catalysed by S-adenosylmethionine synthetase: metK (KYH19_19055).
* L-Cystathionine => L-Cysteine. L-Cystathionine + H2O <=> L-Cysteine + Ammonia + 2-Oxobutanoate (R01001, EC 4.4.1.1). Catalysed by cystathionine gamma-lyase: KYH19_06030.
* O-Phospho-L-homoserine => L-Threonine. O-Phospho-L-homoserine + H2O <=> L-Threonine + Orthophosphate (R01466, EC 4.2.3.1). Catalysed by threonine synthase: thrC (KYH19_18235).
* 3-Phosphonooxypyruvate <=> O-Phospho-L-serine. O-Phospho-L-serine + 2-Oxoglutarate <=> 3-Phosphonooxypyruvate + L-Glutamate (R04173, EC 2.6.1.52). Catalysed by phosphoserine aminotransferase: serC (KYH19_09245).
* Phenylpyruvate => L-Phenylalanine. L-Phenylalanine + 2-Oxoglutarate <=> Phenylpyruvate + L-Glutamate (R00694, EC 2.6.1.9). Catalysed by histidinol-phosphate aminotransferase: hisC.
* 3-(4-Hydroxyphenyl)pyruvate => L-Tyrosine. L-Tyrosine + 2-Oxoglutarate <=> 3-(4-Hydroxyphenyl)pyruvate + L-Glutamate (R00734, EC 2.6.1.9). Catalysed by histidinol-phosphate aminotransferase: hisC.
* Isocitrate => 2-Oxoglutarate. Isocitrate + NADP+ <=> 2-Oxoglutarate + CO2 + NADPH + H+ (R00267, EC 1.1.1.42). Catalysed by isocitrate dehydrogenase: KYH19_02250.
* alpha-Isopropylmalate => (2R,3S)-3-Isopropylmalate. (2R,3S)-3-Isopropylmalate <=> alpha-Isopropylmalate (R10170, EC 4.2.1.33). Catalysed by 3-isopropylmalate/(R)-2-methylmalate dehydratase large subunit: leuC; 3-isopropylmalate/(R)-2-methylmalate dehydratase small subunit: leuD.
* (2R,3S)-3-Isopropylmalate => 4-Methyl-2-oxopentanoate. (2R,3S)-3-Isopropylmalate + NAD+ <=> 4-Methyl-2-oxopentanoate + CO2 + NADH + H+ (R10052, EC 1.1.1.85). Catalysed by 3-isopropylmalate dehydrogenase: leuB.
* L-Aspartate => L-Asparagine. ATP + L-Aspartate + L-Glutamine + H2O <=> AMP + Diphosphate + L-Asparagine + L-Glutamate (R00578, EC 6.3.5.4). Catalysed by asparagine synthase (glutamine-hydrolysing): asnB (KYH19_01740), asnB (KYH19_06685).
* L-Glutamate => L-Glutamine. ATP + L-Glutamate + Ammonia <=> ADP + Orthophosphate + L-Glutamine (R00253, EC 6.3.1.2). Catalysed by glutamine synthetase: KYH19_05175.
* L-Glutamine => L-Glutamate. 2 L-Glutamate + NADP+ <=> L-Glutamine + 2-Oxoglutarate + NADPH + H+ (R00114, EC 1.4.1.13). Catalysed by glutamate synthase (NADPH) large chain: gltB (KYH19_07905).
* L-Threonine <=> Glycine. L-Threonine <=> Glycine + Acetaldehyde (R00751, EC 4.1.2.48). Catalysed by threonine aldolase: KYH19_02115.
* L-Serine => Pyruvate. L-Serine <=> Pyruvate + Ammonia (R00220, EC 4.3.1.19). Catalysed by threonine dehydratase: ilvA.
* (S)-1-Pyrroline-5-carboxylate => L-Proline. L-Proline + NAD+ <=> (S)-1-Pyrroline-5-carboxylate + NADH + H+ (R01248, EC 1.5.1.2). Catalysed by pyrroline-5-carboxylate reductase: proC.
* O-Acetyl-L-serine => S-Sulfo-L-cysteine. O-Acetyl-L-serine + Thiosulfate <=> S-Sulfo-L-cysteine + Acetate (R03132, EC 2.5.1.144). Catalysed by S-sulfo-L-cysteine synthase (O-acetyl-L-serine-dependent): cysM (KYH19_10070).
* L-Histidinol => L-Histidine. L-Histidinol + 2 NAD+ + H2O <=> L-Histidine + 2 NADH + 2 H+ (R01158, EC 1.1.1.23). Catalysed by histidinol dehydrogenase: hisD.
* L-Leucine <=> 4-Methyl-2-oxopentanoate. L-Leucine + 2-Oxoglutarate <=> 4-Methyl-2-oxopentanoate + L-Glutamate (R01090, EC 2.6.1.42). Catalysed by branched-chain amino acid aminotransferase: ilvE.

Modules complete in this genome:
* Valine/isoleucine biosynthesis, pyruvate => valine / 2-oxobutanoate => isoleucine (M00019)
* Tryptophan biosynthesis, chorismate => tryptophan (M00023)
* Histidine biosynthesis, PRPP => histidine (M00026)
* Formaldehyde assimilation, ribulose monophosphate pathway (M00345)
* Citrate cycle, first carbon oxidation, oxaloacetate => 2-oxoglutarate (M00010)
* Glycolysis, core module involving three-carbon compounds (M00002)
* Pentose phosphate pathway, non-oxidative phase, fructose-6P => ribose-5P (M00007)
* Proline biosynthesis, glutamate => proline (M00015)
* Isoleucine biosynthesis, threonine => 2-oxobutanoate => isoleucine (M00570)
* Pentose phosphate pathway, archaea, fructose-6P => ribose-5P (M00580)
* Leucine biosynthesis, 2-oxoisovalerate => 2-oxoisocaproate (M00432)
